A KEGG organism pathway
Organism: Xanthomonas sontii (Prokaryotes > Bacteria > other Gammaproteobacteria > Xanthomonas)
Derived from the reference map by orthology, which does not show that the pathway is active here.
Only part of this genome's gene assignments is listed here.

[Reaction sequence 1]
(1) Pyruvate => (S)-2-Acetolactate. (S)-2-Acetolactate + CO2 <=> 2 Pyruvate (R00226, EC 2.2.1.6). Catalysed by acetolactate synthase I/II/III large subunit: ilvG (RAB70_08120).
(2) (S)-2-Acetolactate <=> 3-Hydroxy-3-methyl-2-oxobutanoic acid (R05071, EC 1.1.1.86). Catalysed by ketol-acid reductoisomerase: ilvC (RAB70_08125).
(3) 3-Hydroxy-3-methyl-2-oxobutanoic acid => (R)-2,3-Dihydroxy-3-methylbutanoate. (R)-2,3-Dihydroxy-3-methylbutanoate + NADP+ <=> 3-Hydroxy-3-methyl-2-oxobutanoic acid + NADPH + H+ (R04440, EC 1.1.1.86). Catalysed by ketol-acid reductoisomerase: ilvC.
Alternative to steps 2-3: (S)-2-Acetolactate => (R)-2,3-Dihydroxy-3-methylbutanoate. (R)-2,3-Dihydroxy-3-methylbutanoate + NADP+ <=> (S)-2-Acetolactate + NADPH + H+ (R04439, EC 1.1.1.86). Catalysed by ketol-acid reductoisomerase: ilvC.
(4) (R)-2,3-Dihydroxy-3-methylbutanoate => 3-Methyl-2-oxobutanoic acid. (R)-2,3-Dihydroxy-3-methylbutanoate <=> 3-Methyl-2-oxobutanoic acid + H2O (R04441, EC 4.2.1.9). Catalysed by dihydroxy-acid dehydratase: ilvD (RAB70_05245).
(5) 3-Methyl-2-oxobutanoic acid <=> L-Valine. L-Valine + 2-Oxoglutarate <=> 3-Methyl-2-oxobutanoic acid + L-Glutamate (R01214, EC 2.6.1.42). Catalysed by branched-chain amino acid aminotransferase: RAB70_20305.
(6) New starting compound: 2-Oxobutanoate => (S)-2-Aceto-2-hydroxybutanoate. Pyruvate + 2-Oxobutanoate <=> (S)-2-Aceto-2-hydroxybutanoate + CO2 (R08648, EC 2.2.1.6). Catalysed by acetolactate synthase I/II/III large subunit: ilvG.
(7) (S)-2-Aceto-2-hydroxybutanoate <=> (R)-3-Hydroxy-3-methyl-2-oxopentanoate (R05069, EC 1.1.1.86). Catalysed by ketol-acid reductoisomerase: ilvC.
(8) (R)-3-Hydroxy-3-methyl-2-oxopentanoate => (R)-2,3-Dihydroxy-3-methylpentanoate. (R)-2,3-Dihydroxy-3-methylpentanoate + NADP+ <=> (R)-3-Hydroxy-3-methyl-2-oxopentanoate + NADPH + H+ (R05068, EC 1.1.1.86). Catalysed by ketol-acid reductoisomerase: ilvC.
(9) (R)-2,3-Dihydroxy-3-methylpentanoate => (S)-3-Methyl-2-oxopentanoic acid. (R)-2,3-Dihydroxy-3-methylpentanoate <=> (S)-3-Methyl-2-oxopentanoic acid + H2O (R05070, EC 4.2.1.9). Catalysed by dihydroxy-acid dehydratase: ilvD.
(10) (S)-3-Methyl-2-oxopentanoic acid <=> L-Isoleucine. L-Isoleucine + 2-Oxoglutarate <=> (S)-3-Methyl-2-oxopentanoic acid + L-Glutamate (R02199, EC 2.6.1.42). Catalysed by branched-chain amino acid aminotransferase: RAB70_20305.

[Reaction sequence 2 (genes listed for only part of it)]
(1) L-Aspartate => 4-Phospho-L-aspartate. ATP + L-Aspartate <=> ADP + 4-Phospho-L-aspartate (R00480, EC 2.7.2.4). Catalysed by bifunctional aspartokinase / homoserine dehydrogenase 1: thrA (RAB70_14670).
(2) 4-Phospho-L-aspartate => L-Aspartate 4-semialdehyde. L-Aspartate 4-semialdehyde + Orthophosphate + NADP+ <=> 4-Phospho-L-aspartate + NADPH + H+ (R02291, EC 1.2.1.11). Catalysed by aspartate-semialdehyde dehydrogenase: RAB70_17175.
(3) L-Aspartate 4-semialdehyde => (2S,4S)-4-Hydroxy-2,3,4,5-tetrahydrodipicolinate. Reaction R10147.
(4) (2S,4S)-4-Hydroxy-2,3,4,5-tetrahydrodipicolinate => 2,3,4,5-Tetrahydrodipicolinate. 2,3,4,5-Tetrahydrodipicolinate + NAD+ + H2O <=> (2S,4S)-4-Hydroxy-2,3,4,5-tetrahydrodipicolinate + NADH + H+ (R04198, EC 1.17.1.8). Catalysed by 4-hydroxy-tetrahydrodipicolinate reductase: dapB (RAB70_14460). Alternatively: 2,3,4,5-Tetrahydrodipicolinate + NADP+ + H2O <=> (2S,4S)-4-Hydroxy-2,3,4,5-tetrahydrodipicolinate + NADPH + H+ (R04199, EC 1.17.1.8). Catalysed by 4-hydroxy-tetrahydrodipicolinate reductase: dapB.
(5) 2,3,4,5-Tetrahydrodipicolinate => N-Succinyl-2-L-amino-6-oxoheptanedioate. Succinyl-CoA + 2,3,4,5-Tetrahydrodipicolinate + H2O <=> CoA + N-Succinyl-2-L-amino-6-oxoheptanedioate (R04365, EC 2.3.1.117). Catalysed by 2,3,4,5-tetrahydropyridine-2,6-dicarboxylate N-succinyltransferase: dapD (RAB70_10740).
(6) N-Succinyl-2-L-amino-6-oxoheptanedioate => N-Succinyl-LL-2,6-diaminoheptanedioate. Reaction R04475.
(7) N-Succinyl-LL-2,6-diaminoheptanedioate => LL-2,6-Diaminoheptanedioate. N-Succinyl-LL-2,6-diaminoheptanedioate + H2O <=> Succinate + LL-2,6-Diaminoheptanedioate (R02734, EC 3.5.1.18). Catalysed by succinyl-diaminopimelate desuccinylase: dapE (RAB70_10765).
(8) LL-2,6-Diaminoheptanedioate <=> meso-2,6-Diaminoheptanedioate (R02735, EC 5.1.1.7). Catalysed by diaminopimelate epimerase: dapF (RAB70_07265).
(9) meso-2,6-Diaminoheptanedioate => L-Lysine. meso-2,6-Diaminoheptanedioate <=> L-Lysine + CO2 (R00451, EC 4.1.1.20). Catalysed by diaminopimelate decarboxylase: RAB70_09265.

[Reaction sequence 3 (genes listed for only part of it)]
(1) 5-Phospho-alpha-D-ribose 1-diphosphate => 1-(5-Phospho-D-ribosyl)-ATP. 1-(5-Phospho-D-ribosyl)-ATP + Diphosphate <=> ATP + 5-Phospho-alpha-D-ribose 1-diphosphate (R01071, EC 2.4.2.17). Catalysed by ATP phosphoribosyltransferase: hisG (RAB70_14625).
(2) 1-(5-Phospho-D-ribosyl)-ATP => Phosphoribosyl-AMP. 1-(5-Phospho-D-ribosyl)-ATP + H2O <=> Phosphoribosyl-AMP + Diphosphate (R04035, EC 3.6.1.31). Catalysed by phosphoribosyl-AMP cyclohydrolase / phosphoribosyl-ATP pyrophosphohydrolase: hisIE (RAB70_14590).
(3) Phosphoribosyl-AMP => 5-(5-Phospho-D-ribosylaminoformimino)-1-(5-phosphoribosyl)-imidazole-4-carboxamide. Phosphoribosyl-AMP + H2O <=> 5-(5-Phospho-D-ribosylaminoformimino)-1-(5-phosphoribosyl)-imidazole-4-carboxamide (R04037, EC 3.5.4.19). Catalysed by phosphoribosyl-AMP cyclohydrolase / phosphoribosyl-ATP pyrophosphohydrolase: hisIE.
(4) 5-(5-Phospho-D-ribosylaminoformimino)-1-(5-phosphoribosyl)-imidazole-4-carboxamide <=> N-(5'-Phospho-D-1'-ribulosylformimino)-5-amino-1-(5''-phospho-D-ribosyl)-4-imidazolecarboxamide (R04640, EC 5.3.1.16). Catalysed by phosphoribosylformimino-5-aminoimidazole carboxamide ribotide isomerase: hisA (RAB70_14600).
(5) N-(5'-Phospho-D-1'-ribulosylformimino)-5-amino-1-(5''-phospho-D-ribosyl)-4-imidazolecarboxamide => D-erythro-1-(Imidazol-4-yl)glycerol 3-phosphate. N-(5'-Phospho-D-1'-ribulosylformimino)-5-amino-1-(5''-phospho-D-ribosyl)-4-imidazolecarboxamide + L-Glutamine <=> D-erythro-1-(Imidazol-4-yl)glycerol 3-phosphate + 1-(5'-Phosphoribosyl)-5-amino-4-imidazolecarboxamide + L-Glutamate (R04558, EC 4.3.2.10). Catalysed by imidazole glycerol-phosphate synthase subunit HisF: hisF (RAB70_14595); imidazole glycerol-phosphate synthase subunit HisH: hisH (RAB70_14605).
(6) D-erythro-1-(Imidazol-4-yl)glycerol 3-phosphate => 3-(Imidazol-4-yl)-2-oxopropyl phosphate. D-erythro-1-(Imidazol-4-yl)glycerol 3-phosphate <=> 3-(Imidazol-4-yl)-2-oxopropyl phosphate + H2O (R03457, EC 4.2.1.19). Catalysed by imidazoleglycerol-phosphate dehydratase / histidinol-phosphatase: hisB (RAB70_14610).
(7) 3-(Imidazol-4-yl)-2-oxopropyl phosphate => L-Histidinol phosphate. Reaction R03243.
(8) L-Histidinol phosphate => L-Histidinol. L-Histidinol phosphate + H2O <=> L-Histidinol + Orthophosphate (R03013, EC 3.1.3.15). Catalysed by imidazoleglycerol-phosphate dehydratase / histidinol-phosphatase: hisB.
(9) L-Histidinol => L-Histidinal. L-Histidinol + NAD+ <=> L-Histidinal + NADH + H+ (R03012, EC 1.1.1.23). Catalysed by histidinol dehydrogenase: hisD (RAB70_14620).
(10) L-Histidinal => L-Histidine. L-Histidinal + H2O + NAD+ <=> L-Histidine + NADH + H+ (R01163, EC 1.1.1.23). Catalysed by histidinol dehydrogenase: hisD.

[Reaction sequence 4 (genes listed for only part of it)]
(1) Phosphoenolpyruvate + D-Erythrose 4-phosphate => 2-Dehydro-3-deoxy-D-arabino-heptonate 7-phosphate. Reaction R01826.
(2) 2-Dehydro-3-deoxy-D-arabino-heptonate 7-phosphate => 3-Dehydroquinate. 2-Dehydro-3-deoxy-D-arabino-heptonate 7-phosphate <=> 3-Dehydroquinate + Orthophosphate (R03083, EC 4.2.3.4). Catalysed by 3-dehydroquinate synthase: aroB (RAB70_10140).
(3) 3-Dehydroquinate => 3-Dehydroshikimate. 3-Dehydroquinate <=> 3-Dehydroshikimate + H2O (R03084, EC 4.2.1.10). Catalysed by 3-dehydroquinate dehydratase II: aroQ (RAB70_01430).
(4) 3-Dehydroshikimate => Shikimate. Shikimate + NADP+ <=> 3-Dehydroshikimate + NADPH + H+ (R02413, EC 1.1.1.25). Catalysed by shikimate dehydrogenase: aroE (RAB70_05080).
(5) Shikimate => Shikimate 3-phosphate. Reaction R02412.
(6) Shikimate 3-phosphate => 5-O-(1-Carboxyvinyl)-3-phosphoshikimate. Phosphoenolpyruvate + Shikimate 3-phosphate <=> Orthophosphate + 5-O-(1-Carboxyvinyl)-3-phosphoshikimate (R03460, EC 2.5.1.19). Catalysed by 3-phosphoshikimate 1-carboxyvinyltransferase: aroA (RAB70_12820).
(7) 5-O-(1-Carboxyvinyl)-3-phosphoshikimate => Chorismate. 5-O-(1-Carboxyvinyl)-3-phosphoshikimate <=> Chorismate + Orthophosphate (R01714, EC 4.2.3.5). Catalysed by chorismate synthase: aroC (RAB70_17185).

[Reaction sequence 5 (genes listed for only part of it)]
(1) Glycerone phosphate <=> D-Glyceraldehyde 3-phosphate. D-Glyceraldehyde 3-phosphate <=> Glycerone phosphate (R01015, EC 5.3.1.1). Catalysed by triosephosphate isomerase (TIM): tpiA (RAB70_17075).
(2) D-Glyceraldehyde 3-phosphate <=> 3-Phospho-D-glyceroyl phosphate. D-Glyceraldehyde 3-phosphate + Orthophosphate + NAD+ <=> 3-Phospho-D-glyceroyl phosphate + NADH + H+ (R01061, EC 1.2.1.12). Catalysed by glyceraldehyde 3-phosphate dehydrogenase (phosphorylating): gap (RAB70_08690).
(3) 3-Phospho-D-glyceroyl phosphate <=> 3-Phospho-D-glycerate. Reaction R01512.
(4) 3-Phospho-D-glycerate <=> 2-Phospho-D-glycerate. 2-Phospho-D-glycerate <=> 3-Phospho-D-glycerate (R01518, EC 5.4.2.11). Catalysed by 2,3-bisphosphoglycerate-dependent phosphoglycerate mutase: gpmA (RAB70_16415).
(5) 2-Phospho-D-glycerate <=> Phosphoenolpyruvate. 2-Phospho-D-glycerate <=> Phosphoenolpyruvate + H2O (R00658, EC 4.2.1.11). Catalysed by enolase 1/2/3: eno (RAB70_15175).
(6) Phosphoenolpyruvate => Pyruvate. ATP + Pyruvate <=> ADP + Phosphoenolpyruvate (R00200, EC 2.7.1.40). Catalysed by pyruvate kinase: pyk (RAB70_08730).

[Reaction sequence 6]
(1) D-Fructose 6-phosphate + D-Glyceraldehyde 3-phosphate <=> D-Erythrose 4-phosphate + D-Xylulose 5-phosphate (R01067, EC 2.2.1.1). Catalysed by transketolase: tkt (RAB70_08560).
(2) D-Erythrose 4-phosphate + D-Fructose 6-phosphate <=> Sedoheptulose 7-phosphate + D-Glyceraldehyde 3-phosphate. Sedoheptulose 7-phosphate + D-Glyceraldehyde 3-phosphate <=> D-Erythrose 4-phosphate + D-Fructose 6-phosphate (R08575, EC 2.2.1.2). Catalysed by transaldolase: tal (RAB70_20430).
(3) Sedoheptulose 7-phosphate + D-Glyceraldehyde 3-phosphate <=> D-Ribose 5-phosphate + D-Xylulose 5-phosphate (R01641, EC 2.2.1.1). Catalysed by transketolase: tkt.
(4) D-Xylulose 5-phosphate <=> D-Ribulose 5-phosphate. D-Ribulose 5-phosphate <=> D-Xylulose 5-phosphate (R01529, EC 5.1.3.1). Catalysed by ribulose-phosphate 3-epimerase: rpe (RAB70_01770).
(5) D-Ribulose 5-phosphate <=> D-Ribose 5-phosphate. D-Ribose 5-phosphate <=> D-Ribulose 5-phosphate (R01056, EC 5.3.1.6). Catalysed by ribose 5-phosphate isomerase A: rpiA (RAB70_08305).

[Reaction sequence 7 (genes listed for only part of it)]
(1) Chorismate => Anthranilate. Chorismate + Ammonia <=> Anthranilate + Pyruvate + H2O (R00985, EC 4.1.3.27). Catalysed by anthranilate synthase component I: trpE (RAB70_01755). Alternatively: Chorismate + L-Glutamine <=> Anthranilate + Pyruvate + L-Glutamate (R00986, EC 4.1.3.27). Catalysed by anthranilate synthase component I: trpE.
(2) Anthranilate => N-(5-Phospho-D-ribosyl)anthranilate. Reaction R01073.
(3) N-(5-Phospho-D-ribosyl)anthranilate => 1-(2-Carboxyphenylamino)-1-deoxy-D-ribulose 5-phosphate. Reaction R03509.
(4) 1-(2-Carboxyphenylamino)-1-deoxy-D-ribulose 5-phosphate => Indoleglycerol phosphate. 1-(2-Carboxyphenylamino)-1-deoxy-D-ribulose 5-phosphate <=> Indoleglycerol phosphate + CO2 + H2O (R03508, EC 4.1.1.48). Catalysed by indole-3-glycerol phosphate synthase: trpC (RAB70_01720).
(5) Indoleglycerol phosphate => L-Tryptophan. L-Serine + Indoleglycerol phosphate <=> L-Tryptophan + D-Glyceraldehyde 3-phosphate + H2O (R02722, EC 4.2.1.20). Catalysed by tryptophan synthase alpha chain: trpA (RAB70_17120).

[Reaction sequence 8]
(1) Chorismate <=> Prephenate (R01715, EC 5.4.99.5). Catalysed by chorismate mutase / prephenate dehydratase: pheA (RAB70_12815).
(2) Prephenate => Phenylpyruvate. Prephenate <=> Phenylpyruvate + H2O + CO2 (R01373, EC 4.2.1.51). Catalysed by chorismate mutase / prephenate dehydratase: pheA.
(3) Phenylpyruvate => L-Phenylalanine. L-Phenylalanine + 2-Oxoglutarate <=> Phenylpyruvate + L-Glutamate (R00694, EC 2.6.1.57). Catalysed by aromatic-amino-acid transaminase: RAB70_03320.

[Reaction sequence 9 (genes listed for only part of it)]
(1) Oxaloacetate + Acetyl-CoA => Citrate. Citrate + CoA <=> Acetyl-CoA + H2O + Oxaloacetate (R00351, EC 2.3.3.5). Catalysed by 2-methylcitrate synthase: prpC (RAB70_19305).
(2) Citrate => Isocitrate. Citrate <=> cis-Aconitate + H2O (R01325, EC 4.2.1.3). Catalysed by aconitate hydratase 2 / 2-methylisocitrate dehydratase: acnB (RAB70_14350); aconitate hydratase A / 2-methylisocitrate dehydratase: acnA (RAB70_14365). Then: Isocitrate <=> cis-Aconitate + H2O (R01900, EC 4.2.1.3). Catalysed by aconitate hydratase 2 / 2-methylisocitrate dehydratase: acnB; aconitate hydratase A / 2-methylisocitrate dehydratase: acnA. Alternatively: Citrate <=> Isocitrate (R01324, EC 4.2.1.3). Catalysed by aconitate hydratase 2 / 2-methylisocitrate dehydratase: acnB; aconitate hydratase A / 2-methylisocitrate dehydratase: acnA.
(3) Isocitrate => 2-Oxoglutarate. Reaction R01899 then R00268 or R00267 or R00709.

[Reaction sequence 10 (genes listed for only part of it)]
(1) L-Glutamate => L-Glutamyl 5-phosphate. ATP + L-Glutamate <=> ADP + L-Glutamyl 5-phosphate (R00239, EC 2.7.2.11). Catalysed by glutamate 5-kinase: proB (RAB70_15925).
(2) L-Glutamyl 5-phosphate => L-Glutamate 5-semialdehyde. Reaction R03313.
(3) L-Glutamate 5-semialdehyde => (S)-1-Pyrroline-5-carboxylate. L-Glutamate 5-semialdehyde <=> (S)-1-Pyrroline-5-carboxylate + H2O (R03314). Non-enzymatic.
(4) (S)-1-Pyrroline-5-carboxylate => L-Proline. L-Proline + NADP+ <=> (S)-1-Pyrroline-5-carboxylate + NADPH + H+ (R01251, EC 1.5.1.2). Catalysed by pyrroline-5-carboxylate reductase: proC (RAB70_10185).

[Reaction sequence 11 (genes listed for only part of it)]
(1) L-Aspartate => 4-Phospho-L-aspartate. Reaction R00480 (thrA), as in step 1 of reaction sequence 2.
(2) 4-Phospho-L-aspartate => L-Aspartate 4-semialdehyde. Reaction R02291 (RAB70_17175), as in step 2 of reaction sequence 2.
(3) L-Aspartate 4-semialdehyde => L-Homoserine. L-Homoserine + NAD+ <=> L-Aspartate 4-semialdehyde + NADH + H+ (R01773, EC 1.1.1.3). Catalysed by bifunctional aspartokinase / homoserine dehydrogenase 1: thrA. Alternatively: L-Homoserine + NADP+ <=> L-Aspartate 4-semialdehyde + NADPH + H+ (R01775, EC 1.1.1.3). Catalysed by bifunctional aspartokinase / homoserine dehydrogenase 1: thrA.
(4) L-Homoserine => O-Succinyl-L-homoserine. Reaction R01777.
(5) O-Succinyl-L-homoserine => L-Cystathionine. Reaction R03260.
(6) From the product of step 3: L-Homoserine => O-Phospho-L-homoserine. Reaction R01771.
(7) O-Phospho-L-homoserine => L-Cystathionine. Reaction R13363.
(8) L-Cystathionine => L-Homocysteine. Reaction R01286.
(9) L-Homocysteine => L-Methionine. 5-Methyltetrahydropteroyltri-L-glutamate + L-Homocysteine <=> Tetrahydropteroyltri-L-glutamate + L-Methionine (R04405, EC 2.1.1.14). Catalysed by 5-methyltetrahydropteroyltriglutamate--homocysteine methyltransferase: metE (RAB70_02070).

[Reaction sequence 12 (genes listed for only part of it)]
(1) Ammonia => Carbamoyl phosphate. Reaction R00149.
(2) Carbamoyl phosphate + L-Ornithine => L-Citrulline. Reaction R01398.
(3) L-Citrulline + L-Aspartate => N-(L-Arginino)succinate. ATP + L-Citrulline + L-Aspartate <=> AMP + Diphosphate + N-(L-Arginino)succinate (R01954, EC 6.3.4.5). Catalysed by argininosuccinate synthase: RAB70_15965.
(4) N-(L-Arginino)succinate => L-Arginine + Fumarate. N-(L-Arginino)succinate <=> Fumarate + L-Arginine (R01086, EC 4.3.2.1). Catalysed by argininosuccinate lyase: argH (RAB70_15935).
(5) L-Arginine => L-Ornithine + Urea. L-Arginine + H2O <=> L-Ornithine + Urea (R00551, EC 3.5.3.1). Catalysed by arginase: rocF (RAB70_01980).

[Reaction sequence 13 (genes listed for only part of it)]
(1) Pyruvate => (R)-2-Methylmalate. Reaction R07399.
(2) (R)-2-Methylmalate => 2-Methylmaleate. (R)-2-Methylmalate <=> 2-Methylmaleate + H2O (R03896, EC 4.2.1.35). Catalysed by 3-isopropylmalate/(R)-2-methylmalate dehydratase large subunit: leuC (RAB70_08100); 3-isopropylmalate/(R)-2-methylmalate dehydratase small subunit: leuD (RAB70_08090).
(3) 2-Methylmaleate => D-erythro-3-Methylmalate. 2-Methylmaleate + H2O <=> D-erythro-3-Methylmalate (R03898, EC 4.2.1.35). Catalysed by 3-isopropylmalate/(R)-2-methylmalate dehydratase large subunit: leuC; 3-isopropylmalate/(R)-2-methylmalate dehydratase small subunit: leuD.
(4) D-erythro-3-Methylmalate => 2-Oxobutanoate. 2-Oxobutanoate + CO2 + NADH + H+ <=> D-erythro-3-Methylmalate + NAD+ (R00994, EC 1.1.1.85). Catalysed by 3-isopropylmalate dehydrogenase: leuB (RAB70_08085).

[Reaction sequence 14 (genes listed for only part of it)]
(1) 3-Phospho-D-glycerate <=> 3-Phosphonooxypyruvate. 3-Phospho-D-glycerate + NAD+ <=> 3-Phosphonooxypyruvate + NADH + H+ (R01513, EC 1.1.1.95). Catalysed by D-3-phosphoglycerate dehydrogenase / 2-oxoglutarate reductase: RAB70_05675.
(2) 3-Phosphonooxypyruvate <=> O-Phospho-L-serine. O-Phospho-L-serine + 2-Oxoglutarate <=> 3-Phosphonooxypyruvate + L-Glutamate (R04173, EC 2.6.1.52). Catalysed by phosphoserine aminotransferase: serC (RAB70_12810).
(3) O-Phospho-L-serine => L-Serine. Reaction R00582.

[Further reactions]
N-Acetyl-L-glutamate 5-phosphate => N-Acetyl-L-glutamate 5-semialdehyde. N-Acetyl-L-glutamate 5-semialdehyde + Orthophosphate + NADP+ <=> N-Acetyl-L-glutamate 5-phosphate + NADPH + H+ (R03443, EC 1.2.1.38). Catalysed by N-acetyl-gamma-glutamyl-phosphate reductase: argC (RAB70_15940).
L-Threonine => 2-Oxobutanoate. L-Threonine <=> 2-Oxobutanoate + Ammonia (R00996, EC 4.3.1.19). Catalysed by threonine dehydratase: RAB70_05385.
L-Methionine => S-Adenosyl-L-methionine. Orthophosphate + Diphosphate + S-Adenosyl-L-methionine <=> ATP + L-Methionine + H2O (R00177, EC 2.5.1.6). Catalysed by S-adenosylmethionine synthetase: metK (RAB70_20775).
L-Cystathionine => L-Cysteine. L-Cystathionine + H2O <=> L-Cysteine + Ammonia + 2-Oxobutanoate (R01001, EC 4.4.1.1). Catalysed by cystathionine gamma-lyase: RAB70_00245.
O-Phospho-L-homoserine => L-Threonine. O-Phospho-L-homoserine + H2O <=> L-Threonine + Orthophosphate (R01466, EC 4.2.3.1). Catalysed by threonine synthase: thrC (RAB70_14655).
D-Fructose 6-phosphate <=> D-Fructose 1,6-bisphosphate. ATP + D-Fructose 6-phosphate <=> ADP + D-Fructose 1,6-bisphosphate (R00756, EC 2.7.1.11). Catalysed by ATP-dependent phosphofructokinase / diphosphate-dependent phosphofructokinase: RAB70_08205.
3-(4-Hydroxyphenyl)pyruvate => L-Tyrosine. L-Tyrosine + 2-Oxoglutarate <=> 3-(4-Hydroxyphenyl)pyruvate + L-Glutamate (R00734, EC 2.6.1.57). Catalysed by aromatic-amino-acid transaminase: RAB70_03320.
Prephenate => L-Arogenate. Oxaloacetate + L-Arogenate <=> L-Aspartate + Prephenate (R01731, EC 2.6.1.57). Catalysed by aromatic-amino-acid transaminase: RAB70_03320.
L-Arogenate => L-Phenylalanine. L-Arogenate <=> L-Phenylalanine + H2O + CO2 (R00691, EC 4.2.1.51). Catalysed by chorismate mutase / prephenate dehydratase: pheA.
D-Ribose 5-phosphate => 5-Phospho-alpha-D-ribose 1-diphosphate. ATP + D-Ribose 5-phosphate <=> AMP + 5-Phospho-alpha-D-ribose 1-diphosphate (R01049, EC 2.7.6.1). Catalysed by ribose-phosphate pyrophosphokinase: RAB70_20200.
3-Methyl-2-oxobutanoic acid => alpha-Isopropylmalate. alpha-Isopropylmalate + CoA <=> Acetyl-CoA + 3-Methyl-2-oxobutanoic acid + H2O (R01213, EC 2.3.3.13). Catalysed by 2-isopropylmalate synthase: RAB70_08105.
alpha-Isopropylmalate => (2R,3S)-3-Isopropylmalate. (2R,3S)-3-Isopropylmalate <=> alpha-Isopropylmalate (R10170, EC 4.2.1.33). Catalysed by 3-isopropylmalate/(R)-2-methylmalate dehydratase large subunit: leuC; 3-isopropylmalate/(R)-2-methylmalate dehydratase small subunit: leuD.
(2R,3S)-3-Isopropylmalate => 4-Methyl-2-oxopentanoate. (2R,3S)-3-Isopropylmalate + NAD+ <=> 4-Methyl-2-oxopentanoate + CO2 + NADH + H+ (R10052, EC 1.1.1.85). Catalysed by 3-isopropylmalate dehydrogenase: leuB.
L-Aspartate => L-Asparagine. ATP + L-Aspartate + L-Glutamine + H2O <=> AMP + Diphosphate + L-Asparagine + L-Glutamate (R00578, EC 6.3.5.4). Catalysed by asparagine synthase (glutamine-hydrolysing): asnB (RAB70_10770).
L-Glutamine => L-Glutamate. 2 L-Glutamate + NADP+ <=> L-Glutamine + 2-Oxoglutarate + NADPH + H+ (R00114, EC 1.4.1.13). Catalysed by glutamate synthase (NADPH) large chain: gltB (RAB70_04130).
L-Threonine <=> Glycine. L-Threonine <=> Glycine + Acetaldehyde (R00751, EC 4.1.2.48). Catalysed by threonine aldolase: RAB70_01750.
Glycine <=> L-Serine. 5,10-Methylenetetrahydrofolate + Glycine + H2O <=> Tetrahydrofolate + L-Serine (R00945, EC 2.1.2.1). Catalysed by glycine hydroxymethyltransferase: glyA (RAB70_21120).
L-Serine => Pyruvate. L-Serine <=> Pyruvate + Ammonia (R00220, EC 4.3.1.19). Catalysed by threonine dehydratase: RAB70_05385.
(S)-1-Pyrroline-5-carboxylate => L-Proline. L-Proline + NAD+ <=> (S)-1-Pyrroline-5-carboxylate + NADH + H+ (R01248, EC 1.5.1.2). Catalysed by pyrroline-5-carboxylate reductase: proC.
L-Phenylalanine => L-Tyrosine. Tetrahydrobiopterin + L-Phenylalanine + Oxygen <=> Dihydrobiopterin + L-Tyrosine + H2O (R01795, EC 1.14.16.1). Catalysed by phenylalanine-4-hydroxylase: phhA (RAB70_03710).
L-Histidinol => L-Histidine. L-Histidinol + 2 NAD+ + H2O <=> L-Histidine + 2 NADH + 2 H+ (R01158, EC 1.1.1.23). Catalysed by histidinol dehydrogenase: hisD.
L-Leucine <=> 4-Methyl-2-oxopentanoate. L-Leucine + 2-Oxoglutarate <=> 4-Methyl-2-oxopentanoate + L-Glutamate (R01090, EC 2.6.1.42). Catalysed by branched-chain amino acid aminotransferase: RAB70_20305.

Name of this pathway: Biosynthesis of amino acids - Xanthomonas sontii
KEGG pathway xso01230
Class: Pathway map

[Modules complete in this genome]
Valine/isoleucine biosynthesis, pyruvate => valine / 2-oxobutanoate => isoleucine (M00019)
Shikimate pathway, phosphoenolpyruvate + erythrose-4P => chorismate (M00022)
Tryptophan biosynthesis, chorismate => tryptophan (M00023)
Phenylalanine biosynthesis, chorismate => phenylpyruvate => phenylalanine (M00024)
Tyrosine biosynthesis, chorismate => HPP => tyrosine (M00025)
Histidine biosynthesis, PRPP => histidine (M00026)
Ornithine biosynthesis, glutamate => ornithine (M00028)
Citrate cycle, first carbon oxidation, oxaloacetate => 2-oxoglutarate (M00010)
Glycolysis, core module involving three-carbon compounds (M00002)
PRPP biosynthesis, ribose-5P => PRPP (M00005)
Pentose phosphate pathway, non-oxidative phase, fructose-6P => ribose-5P (M00007)
Proline biosynthesis, glutamate => proline (M00015)
Lysine biosynthesis, succinyl-DAP pathway, aspartate => lysine (M00016)
Isoleucine biosynthesis, threonine => 2-oxobutanoate => isoleucine (M00570)
Leucine biosynthesis, 2-oxoisovalerate => 2-oxoisocaproate (M00432)
Arginine biosynthesis, glutamate => acetylcitrulline => arginine (M00845)
